modelKMX_Insulin (edkerk/pcSecYeastSpecies): Reactions with no subsystem (part 26 of 115)
Organism: an organism or community that the file does not name
17127 reactions and 738 genes.

4805. r_KLMA_30028_subunit_degradation
   782 ATP + 782 H2O + KLMA 30028 subunit -> 782 H+ + 782 ADP + 782 phosphate + 33 L-glycine + 35 L-serine + 31 L-glutamate + 24 L-glutamine + 38 L-aspartate + 37 L-alanine + 44 L-asparagine + 30 L-arginine + 31 L-threonine + 5 L-cysteine + 8 L-tryptophan + 12 L-methionine + 54 L-leucine + 54 L-valine + 30 L-isoleucine + 38 L-lysine + 21 L-proline + 18 L-histidine + 32 L-phenylalanine + 28 L-tyrosine  (cytoplasm)

4806. KLMA 30028 OG M1 M9 cycle accumulation (KLMA_30028_cycle_accumulation)
   KLMA_30028_OG_M1_M9_misf -> KLMA_30028_OG_M1_M9_misf2  (endoplasmic reticulum)

4807. KLMA 30028 OG M1 M8 GLNG Golgi N linked glycosylation I sec Och1p complex (KLMA_30028_GLNG_Golgi_N_linked_glycosylation_I_sec_Och1p_complex)
   2 GDP-alpha-D-mannose[Golgi] + KLMA 30028 OG M1 M8[Golgi] -> 2 GDP[Golgi] + KLMA 30028 OG M1 M8 GNG G1[Golgi]  (Golgi)

4808. KLMA 30028 OG M1 M8 GLNG Golgi N linked glycosylation II sec MPOLI complex (KLMA_30028_GLNG_Golgi_N_linked_glycosylation_II_sec_MPOLI_complex)
   2 GDP-alpha-D-mannose[Golgi] + KLMA 30028 OG M1 M8 GNG G1[Golgi] -> 2 GDP[Golgi] + KLMA 30028 OG M1 M8 GNG G2[Golgi]  (Golgi)

4809. KLMA 30028 OG M1 M8 GLNG Golgi N linked glycosylation III sec MPoLII complex (KLMA_30028_GLNG_Golgi_N_linked_glycosylation_III_sec_MPoLII_complex)
   15.6 GDP-alpha-D-mannose[Golgi] + KLMA 30028 OG M1 M8 GNG G2[Golgi] -> 15.6 GDP[Golgi] + KLMA 30028 OG M1 M8 GNG G3[Golgi]  (Golgi)

4810. KLMA 30028 OG M1 M8 GLNG Golgi N linked glycosylation II sec Mnn1p Mnn2p Mnn5p complex (KLMA_30028_GLNG_Golgi_N_linked_glycosylation_II_sec_Mnn1p_Mnn2p_Mnn5p_complex)
   2 GDP-alpha-D-mannose[Golgi] + KLMA 30028 OG M1 M8 GNG G3[Golgi] -> 2 GDP[Golgi] + KLMA 30028 OG M1 M8 GNG G4[Golgi]  (Golgi)

4811. KLMA 30028 OG M1 M8 GNG G4 GLOG Golgi O linked manosylation I sec Kre2p ktr1p ktr3p complex (KLMA_30028_GLOG_Golgi_O_linked_manosylation_I_sec_Kre2p_ktr1p_ktr3p_complex)
   6 GDP-alpha-D-mannose[Golgi] + KLMA 30028 OG M1 M8 GNG G4[Golgi] -> 6 GDP[Golgi] + KLMA 30028 OG M1 M8 GNG G4 GOG G1[Golgi]  (Golgi)

4812. KLMA 30028 OG M1 M8 GNG G4 GLOG Golgi O linked manosylation II sec Mnn1p complex (KLMA_30028_GLOG_Golgi_O_linked_manosylation_II_sec_Mnn1p_complex)
   4 GDP-alpha-D-mannose[Golgi] + KLMA 30028 OG M1 M8 GNG G4 GOG G1[Golgi] -> 4 GDP[Golgi] + KLMA 30028 OG M1 M8 GNG G4 GOG G2[Golgi]  (Golgi)

4813. KLMA_30028_OG_M1_M8_GNG_G4_GOG_G2 Mature (KLMA_30028_Mature)
   KLMA 30028 OG M1 M8 GNG G4 GOG G2[Golgi] -> KLMA 30028 OG M1 M8 GNG G4 GOG G2 mature[Golgi]  (Golgi)

4814. KLMA_30028_OG_M1_M8_GNG_G4_GOG_G2_mature_GLER3_final demand (KLMA_30028_GLER3_Final_demand)
   KLMA_30028_mature -> KLMA_30028_folding  (endoplasmic reticulum)

4815. KLMA 30031 OG M1 M9 ERAD2B (KLMA_30031_ERAD2B)
   KLMA_30031_OG_M1_M9_misf -> KLMA_30031_OG_M1_M9_misf_G1  (endoplasmic reticulum)

4816. KLMA 30031 OG M1 M9 GPImisfoldII (KLMA_30031_ERAD5B)
   KLMA_30031_OG_M1_M9_misf_G3 -> KLMA_30031_OG_M1_M9_misf_G4  (endoplasmic reticulum)

4817. KLMA_30031_OG_M1_M9_Survaliancecplx formation of misfoled protein_Yos9p_Hrd3p_Hrd1p_Usa1p_Der1p (KLMA_30031_ERADL_sec_Cue1p_Ubc6p_Ubc7p_Yos9p_Hrd1p_Hrd3p_Der1p_Usa1p_complex)
   KLMA_30031_OG_M1_M9_misf_G4 -> KLMA_30031_OG_M1_M9_misf_G5  (endoplasmic reticulum)

4818. KLMA_30031_degradation_misfolding_c
   KLMA 30031 misfolding -> KLMA 30031 subunit  (cytoplasm)

4819. r_KLMA_30031_subunit_degradation
   496 ATP + 496 H2O + KLMA 30031 subunit -> 496 H+ + 496 ADP + 496 phosphate + 17 L-glycine + 21 L-serine + 26 L-glutamate + 17 L-glutamine + 26 L-aspartate + 26 L-alanine + 21 L-asparagine + 17 L-arginine + 24 L-threonine + 10 L-tryptophan + 7 L-methionine + 33 L-leucine + 25 L-valine + 21 L-isoleucine + 32 L-lysine + 20 L-proline + 8 L-histidine + 22 L-phenylalanine + 10 L-tyrosine  (cytoplasm)

4820. KLMA 30031 OG M1 M9 cycle accumulation (KLMA_30031_cycle_accumulation)
   KLMA_30031_OG_M1_M9_misf -> KLMA_30031_OG_M1_M9_misf2  (endoplasmic reticulum)

4821. KLMA 30031 OG M1 M8 GLNG Golgi N linked glycosylation I sec Och1p complex (KLMA_30031_GLNG_Golgi_N_linked_glycosylation_I_sec_Och1p_complex)
   GDP-alpha-D-mannose[Golgi] + KLMA 30031 OG M1 M8[Golgi] -> GDP[Golgi] + KLMA 30031 OG M1 M8 GNG G1[Golgi]  (Golgi)

4822. KLMA 30031 OG M1 M8 GLNG Golgi N linked glycosylation II sec MPOLI complex (KLMA_30031_GLNG_Golgi_N_linked_glycosylation_II_sec_MPOLI_complex)
   GDP-alpha-D-mannose[Golgi] + KLMA 30031 OG M1 M8 GNG G1[Golgi] -> GDP[Golgi] + KLMA 30031 OG M1 M8 GNG G2[Golgi]  (Golgi)

4823. KLMA 30031 OG M1 M8 GLNG Golgi N linked glycosylation III sec MPoLII complex (KLMA_30031_GLNG_Golgi_N_linked_glycosylation_III_sec_MPoLII_complex)
   7.8 GDP-alpha-D-mannose[Golgi] + KLMA 30031 OG M1 M8 GNG G2[Golgi] -> 7.8 GDP[Golgi] + KLMA 30031 OG M1 M8 GNG G3[Golgi]  (Golgi)

4824. KLMA 30031 OG M1 M8 GLNG Golgi N linked glycosylation II sec Mnn1p Mnn2p Mnn5p complex (KLMA_30031_GLNG_Golgi_N_linked_glycosylation_II_sec_Mnn1p_Mnn2p_Mnn5p_complex)
   GDP-alpha-D-mannose[Golgi] + KLMA 30031 OG M1 M8 GNG G3[Golgi] -> GDP[Golgi] + KLMA 30031 OG M1 M8 GNG G4[Golgi]  (Golgi)

4825. KLMA 30031 OG M1 M8 GNG G4 GLOG Golgi O linked manosylation I sec Kre2p ktr1p ktr3p complex (KLMA_30031_GLOG_Golgi_O_linked_manosylation_I_sec_Kre2p_ktr1p_ktr3p_complex)
   6 GDP-alpha-D-mannose[Golgi] + KLMA 30031 OG M1 M8 GNG G4[Golgi] -> 6 GDP[Golgi] + KLMA 30031 OG M1 M8 GNG G4 GOG G1[Golgi]  (Golgi)

4826. KLMA 30031 OG M1 M8 GNG G4 GLOG Golgi O linked manosylation II sec Mnn1p complex (KLMA_30031_GLOG_Golgi_O_linked_manosylation_II_sec_Mnn1p_complex)
   4 GDP-alpha-D-mannose[Golgi] + KLMA 30031 OG M1 M8 GNG G4 GOG G1[Golgi] -> 4 GDP[Golgi] + KLMA 30031 OG M1 M8 GNG G4 GOG G2[Golgi]  (Golgi)

4827. KLMA_30031_OG_M1_M8_GNG_G4_GOG_G2 Mature (KLMA_30031_Mature)
   KLMA 30031 OG M1 M8 GNG G4 GOG G2[Golgi] -> KLMA 30031 OG M1 M8 GNG G4 GOG G2 mature[Golgi]  (Golgi)

4828. KLMA 30031 OG M1 M8 GNG G4 GOG G2 mature transportFromGolgiToOthercompartment (KLMA_30031_transportFromGolgiToOthercompartment)
   KLMA 30031 OG M1 M8 GNG G4 GOG G2 mature[Golgi] -> KLMA 30031 folding[Golgi]  (Golgi)

4829. KLMA 30034 M9 ERAD2B (KLMA_30034_ERAD2B)
   KLMA_30034_M9_misf -> KLMA_30034_M9_misf_G1  (endoplasmic reticulum)

4830. KLMA 30034 M9 GPImisfoldII (KLMA_30034_ERAD5B)
   KLMA_30034_M9_misf_G3 -> KLMA_30034_M9_misf_G4  (endoplasmic reticulum)

4831. KLMA_30034_M9_Survaliancecplx formation of misfoled protein_Yos9p_Hrd3p_Hrd1p_Usa1p_Der1p (KLMA_30034_ERADL_sec_Cue1p_Ubc6p_Ubc7p_Yos9p_Hrd1p_Hrd3p_Der1p_Usa1p_complex)
   KLMA_30034_M9_misf_G4 -> KLMA_30034_M9_misf_G5  (endoplasmic reticulum)

4832. KLMA_30034_degradation_misfolding_c
   KLMA 30034 misfolding -> KLMA 30034 subunit  (cytoplasm)

4833. r_KLMA_30034_subunit_degradation
   1657 ATP + 1657 H2O + KLMA 30034 subunit -> 1657 H+ + 1657 ADP + 1657 phosphate + 71 L-glycine + 125 L-serine + 65 L-glutamate + 51 L-glutamine + 56 L-aspartate + 78 L-alanine + 56 L-asparagine + 66 L-arginine + 81 L-threonine + 20 L-cysteine + 16 L-tryptophan + 33 L-methionine + 157 L-leucine + 85 L-valine + 100 L-isoleucine + 66 L-lysine + 27 L-proline + 17 L-histidine + 61 L-phenylalanine + 45 L-tyrosine  (cytoplasm)

4834. KLMA 30034 M9 cycle accumulation (KLMA_30034_cycle_accumulation)
   KLMA_30034_M9_misf -> KLMA_30034_M9_misf2  (endoplasmic reticulum)

4835. KLMA 30034 M8 GLNG Golgi N linked glycosylation I sec Och1p complex (KLMA_30034_GLNG_Golgi_N_linked_glycosylation_I_sec_Och1p_complex)
   8 GDP-alpha-D-mannose[Golgi] + KLMA 30034 M8[Golgi] -> 8 GDP[Golgi] + KLMA 30034 M8 GNG G1[Golgi]  (Golgi)

4836. KLMA 30034 M8 GLNG Golgi N linked glycosylation II sec MPOLI complex (KLMA_30034_GLNG_Golgi_N_linked_glycosylation_II_sec_MPOLI_complex)
   8 GDP-alpha-D-mannose[Golgi] + KLMA 30034 M8 GNG G1[Golgi] -> 8 GDP[Golgi] + KLMA 30034 M8 GNG G2[Golgi]  (Golgi)

4837. KLMA 30034 M8 GLNG Golgi N linked glycosylation III sec MPoLII complex (KLMA_30034_GLNG_Golgi_N_linked_glycosylation_III_sec_MPoLII_complex)
   62.4 GDP-alpha-D-mannose[Golgi] + KLMA 30034 M8 GNG G2[Golgi] -> 62.4 GDP[Golgi] + KLMA 30034 M8 GNG G3[Golgi]  (Golgi)

4838. KLMA 30034 M8 GLNG Golgi N linked glycosylation II sec Mnn1p Mnn2p Mnn5p complex (KLMA_30034_GLNG_Golgi_N_linked_glycosylation_II_sec_Mnn1p_Mnn2p_Mnn5p_complex)
   8 GDP-alpha-D-mannose[Golgi] + KLMA 30034 M8 GNG G3[Golgi] -> 8 GDP[Golgi] + KLMA 30034 M8 GNG G4[Golgi]  (Golgi)

4839. KLMA_30034_M8_GNG_G4 Mature (KLMA_30034_Mature)
   KLMA 30034 M8 GNG G4[Golgi] -> KLMA 30034 M8 GNG G4 mature[Golgi]  (Golgi)

4840. KLMA_30035_ERAD2B
   KLMA_30035_misf -> KLMA_30035_misf_G1  (endoplasmic reticulum)

4841. KLMA_30035_ER no real function3 (KLMA_30035_ERAD3B)
   KLMA_30035_misf_G1 -> KLMA_30035_misf_G2  (endoplasmic reticulum)

4842. KLMA_30035_ER no real function4 (KLMA_30035_ERAD4B)
   KLMA_30035_misf_G2 -> KLMA_30035_misf_G3  (endoplasmic reticulum)

4843. KLMA 30035 GPImisfoldII (KLMA_30035_ERAD5B)
   KLMA_30035_misf_G3 -> KLMA_30035_misf_G4  (endoplasmic reticulum)

4844. KLMA 30035 sec Cue1p Ubc6p Ubc7p Hrd1p Hrd3p Der1p complex (KLMA_30035_ERADM_sec_Cue1p_Ubc6p_Ubc7p_Hrd1p_Hrd3p_Der1p_complex)
   KLMA_30035_misf_G4 -> KLMA_30035_misf_G5  (endoplasmic reticulum)

4845. KLMA_30035_ERADM2_sec_Cue1p_Ubc6p_Ubc7p_Doa10p_complex
   KLMA_30035_misf_G4 -> KLMA_30035_misf_G5  (endoplasmic reticulum)

4846. KLMA 30035 ERAD sec Dsk2p Rad23p Uba1p complex (KLMA_30035_ERAD7C_sec_Dsk2p_Rad23p_Uba1p_complex)
   KLMA 30035 misf G6 -> KLMA 30035 misfolding  (cytoplasm)

4847. KLMA_30035_degradation_misfolding_c
   KLMA 30035 misfolding -> KLMA 30035 subunit  (cytoplasm)

4848. r_KLMA_30035_subunit_degradation
   254 ATP + 254 H2O + KLMA 30035 subunit -> 254 H+ + 254 ADP + 254 phosphate + 16 L-glycine + 12 L-serine + 8 L-glutamate + 5 L-glutamine + 5 L-aspartate + 21 L-alanine + 7 L-asparagine + 7 L-arginine + 11 L-threonine + L-cysteine + L-tryptophan + 7 L-methionine + 25 L-leucine + 10 L-valine + 11 L-isoleucine + 10 L-lysine + 6 L-proline + 5 L-histidine + 14 L-phenylalanine + 15 L-tyrosine  (cytoplasm)

4849. KLMA_30035_cycle_accumulation
   KLMA_30035_misf -> KLMA_30035_misf2  (endoplasmic reticulum)

4850. KLMA_30035 Mature (KLMA_30035_Mature)
   KLMA_30035[Golgi] -> KLMA 30035 mature[Golgi]  (Golgi)

4851. KLMA 30063 M9 ERAD2B (KLMA_30063_ERAD2B)
   KLMA_30063_M9_misf -> KLMA_30063_M9_misf_G1  (endoplasmic reticulum)

4852. KLMA 30063 M9 GPImisfoldII (KLMA_30063_ERAD5B)
   KLMA_30063_M9_misf_G3 -> KLMA_30063_M9_misf_G4  (endoplasmic reticulum)

4853. KLMA_30063_M9_Survaliancecplx formation of misfoled protein_Yos9p_Hrd3p_Hrd1p_Usa1p_Der1p (KLMA_30063_ERADL_sec_Cue1p_Ubc6p_Ubc7p_Yos9p_Hrd1p_Hrd3p_Der1p_Usa1p_complex)
   KLMA_30063_M9_misf_G4 -> KLMA_30063_M9_misf_G5  (endoplasmic reticulum)

4854. KLMA_30063_degradation_misfolding_c
   KLMA 30063 misfolding -> KLMA 30063 subunit  (cytoplasm)

4855. r_KLMA_30063_subunit_degradation
   504 ATP + 504 H2O + KLMA 30063 subunit -> 504 H+ + 504 ADP + 504 phosphate + 12 L-glycine + 32 L-serine + 19 L-glutamate + 14 L-glutamine + 16 L-aspartate + 17 L-alanine + 13 L-asparagine + 17 L-arginine + 22 L-threonine + 4 L-cysteine + 10 L-tryptophan + 15 L-methionine + 54 L-leucine + 18 L-valine + 26 L-isoleucine + 22 L-lysine + 13 L-proline + 8 L-histidine + 32 L-phenylalanine + 25 L-tyrosine  (cytoplasm)

4856. KLMA 30063 M9 cycle accumulation (KLMA_30063_cycle_accumulation)
   KLMA_30063_M9_misf -> KLMA_30063_M9_misf2  (endoplasmic reticulum)

4857. KLMA 30063 M8 GLNG Golgi N linked glycosylation I sec Och1p complex (KLMA_30063_GLNG_Golgi_N_linked_glycosylation_I_sec_Och1p_complex)
   GDP-alpha-D-mannose[Golgi] + KLMA 30063 M8[Golgi] -> GDP[Golgi] + KLMA 30063 M8 GNG G1[Golgi]  (Golgi)

4858. KLMA 30063 M8 GLNG Golgi N linked glycosylation II sec MPOLI complex (KLMA_30063_GLNG_Golgi_N_linked_glycosylation_II_sec_MPOLI_complex)
   GDP-alpha-D-mannose[Golgi] + KLMA 30063 M8 GNG G1[Golgi] -> GDP[Golgi] + KLMA 30063 M8 GNG G2[Golgi]  (Golgi)

4859. KLMA 30063 M8 GLNG Golgi N linked glycosylation III sec MPoLII complex (KLMA_30063_GLNG_Golgi_N_linked_glycosylation_III_sec_MPoLII_complex)
   7.8 GDP-alpha-D-mannose[Golgi] + KLMA 30063 M8 GNG G2[Golgi] -> 7.8 GDP[Golgi] + KLMA 30063 M8 GNG G3[Golgi]  (Golgi)

4860. KLMA 30063 M8 GLNG Golgi N linked glycosylation II sec Mnn1p Mnn2p Mnn5p complex (KLMA_30063_GLNG_Golgi_N_linked_glycosylation_II_sec_Mnn1p_Mnn2p_Mnn5p_complex)
   GDP-alpha-D-mannose[Golgi] + KLMA 30063 M8 GNG G3[Golgi] -> GDP[Golgi] + KLMA 30063 M8 GNG G4[Golgi]  (Golgi)

4861. KLMA_30063_M8_GNG_G4 Mature (KLMA_30063_Mature)
   KLMA 30063 M8 GNG G4[Golgi] -> KLMA 30063 M8 GNG G4 mature[Golgi]  (Golgi)

4862. KLMA_30073_ERAD2B
   KLMA_30073_misf -> KLMA_30073_misf_G1  (endoplasmic reticulum)

4863. KLMA_30073_ER no real function3 (KLMA_30073_ERAD3B)
   KLMA_30073_misf_G1 -> KLMA_30073_misf_G2  (endoplasmic reticulum)

4864. KLMA_30073_ER no real function4 (KLMA_30073_ERAD4B)
   KLMA_30073_misf_G2 -> KLMA_30073_misf_G3  (endoplasmic reticulum)

4865. KLMA 30073 GPImisfoldII (KLMA_30073_ERAD5B)
   KLMA_30073_misf_G3 -> KLMA_30073_misf_G4  (endoplasmic reticulum)

4866. KLMA_30073_Survaliancecplx formation of misfoled protein_Yos9p_Hrd3p_Hrd1p_Usa1p_Der1p (KLMA_30073_ERADL_sec_Cue1p_Ubc6p_Ubc7p_Yos9p_Hrd1p_Hrd3p_Der1p_Usa1p_complex)
   KLMA_30073_misf_G4 -> KLMA_30073_misf_G5  (endoplasmic reticulum)

4867. KLMA 30073 ERAD sec Dsk2p Rad23p Uba1p complex (KLMA_30073_ERAD7C_sec_Dsk2p_Rad23p_Uba1p_complex)
   KLMA 30073 misf G6 -> KLMA 30073 misfolding  (cytoplasm)

4868. KLMA_30073_degradation_misfolding_c
   KLMA 30073 misfolding -> KLMA 30073 subunit  (cytoplasm)

4869. r_KLMA_30073_subunit_degradation
   752 ATP + 752 H2O + KLMA 30073 subunit -> 752 H+ + 752 ADP + 752 phosphate + 56 L-glycine + 41 L-serine + 27 L-glutamate + 12 L-glutamine + 14 L-aspartate + 46 L-alanine + 37 L-asparagine + 11 L-arginine + 24 L-threonine + 7 L-cysteine + 12 L-tryptophan + 9 L-methionine + 50 L-leucine + 55 L-valine + 54 L-isoleucine + 31 L-lysine + 21 L-proline + 7 L-histidine + 40 L-phenylalanine + 26 L-tyrosine  (cytoplasm)

4870. KLMA_30073_cycle_accumulation
   KLMA_30073_misf -> KLMA_30073_misf2  (endoplasmic reticulum)

4871. KLMA_30073 Mature (KLMA_30073_Mature)
   KLMA_30073[Golgi] -> KLMA 30073 mature[Golgi]  (Golgi)

4872. KLMA_30089 folding into m (KLMA_30089_folding_m)
   KLMA 30089 peptide -> KLMA 30089 folding  (mitochondrion)

4873. KLMA_30089 Misfolding (KLMA_30089_misfold_m)
   KLMA 30089 folding -> KLMA 30089 misfolding  (mitochondrion)

4874. KLMA_30089 Misfolding (KLMA_30089_degradation_misfolding_m)
   KLMA 30089 misfolding -> KLMA 30089 subunit  (mitochondrion)

4875. KLMA 30093 M9 ERAD2B (KLMA_30093_ERAD2B)
   KLMA_30093_M9_misf -> KLMA_30093_M9_misf_G1  (endoplasmic reticulum)

4876. KLMA 30093 M9 GPImisfoldII (KLMA_30093_ERAD5B)
   KLMA_30093_M9_misf_G3 -> KLMA_30093_M9_misf_G4  (endoplasmic reticulum)

4877. KLMA_30093_M9_Survaliancecplx formation of misfoled protein_Yos9p_Hrd3p_Hrd1p_Usa1p_Der1p (KLMA_30093_ERADL_sec_Cue1p_Ubc6p_Ubc7p_Yos9p_Hrd1p_Hrd3p_Der1p_Usa1p_complex)
   KLMA_30093_M9_misf_G4 -> KLMA_30093_M9_misf_G5  (endoplasmic reticulum)

4878. KLMA_30093_degradation_misfolding_c
   KLMA 30093 misfolding -> KLMA 30093 subunit  (cytoplasm)

4879. r_KLMA_30093_subunit_degradation
   387 ATP + 387 H2O + KLMA 30093 subunit -> 387 H+ + 387 ADP + 387 phosphate + 32 L-glycine + 19 L-serine + 8 L-glutamate + 13 L-glutamine + 6 L-aspartate + 23 L-alanine + 19 L-asparagine + 12 L-arginine + 18 L-threonine + 4 L-cysteine + L-tryptophan + 7 L-methionine + 27 L-leucine + 26 L-valine + 24 L-isoleucine + 15 L-lysine + 9 L-proline + 6 L-histidine + 17 L-phenylalanine + 13 L-tyrosine  (cytoplasm)

4880. KLMA 30093 M9 cycle accumulation (KLMA_30093_cycle_accumulation)
   KLMA_30093_M9_misf -> KLMA_30093_M9_misf2  (endoplasmic reticulum)

4881. KLMA 30093 M8 GLNG Golgi N linked glycosylation I sec Och1p complex (KLMA_30093_GLNG_Golgi_N_linked_glycosylation_I_sec_Och1p_complex)
   2 GDP-alpha-D-mannose[Golgi] + KLMA 30093 M8[Golgi] -> 2 GDP[Golgi] + KLMA 30093 M8 GNG G1[Golgi]  (Golgi)

4882. KLMA 30093 M8 GLNG Golgi N linked glycosylation II sec MPOLI complex (KLMA_30093_GLNG_Golgi_N_linked_glycosylation_II_sec_MPOLI_complex)
   2 GDP-alpha-D-mannose[Golgi] + KLMA 30093 M8 GNG G1[Golgi] -> 2 GDP[Golgi] + KLMA 30093 M8 GNG G2[Golgi]  (Golgi)

4883. KLMA 30093 M8 GLNG Golgi N linked glycosylation III sec MPoLII complex (KLMA_30093_GLNG_Golgi_N_linked_glycosylation_III_sec_MPoLII_complex)
   15.6 GDP-alpha-D-mannose[Golgi] + KLMA 30093 M8 GNG G2[Golgi] -> 15.6 GDP[Golgi] + KLMA 30093 M8 GNG G3[Golgi]  (Golgi)

4884. KLMA 30093 M8 GLNG Golgi N linked glycosylation II sec Mnn1p Mnn2p Mnn5p complex (KLMA_30093_GLNG_Golgi_N_linked_glycosylation_II_sec_Mnn1p_Mnn2p_Mnn5p_complex)
   2 GDP-alpha-D-mannose[Golgi] + KLMA 30093 M8 GNG G3[Golgi] -> 2 GDP[Golgi] + KLMA 30093 M8 GNG G4[Golgi]  (Golgi)

4885. KLMA_30093_M8_GNG_G4 Mature (KLMA_30093_Mature)
   KLMA 30093 M8 GNG G4[Golgi] -> KLMA 30093 M8 GNG G4 mature[Golgi]  (Golgi)

4886. KLMA_30105 folding into m (KLMA_30105_folding_m)
   KLMA 30105 peptide -> KLMA 30105 folding  (mitochondrion)

4887. KLMA_30105 Misfolding (KLMA_30105_misfold_m)
   KLMA 30105 folding -> KLMA 30105 misfolding  (mitochondrion)

4888. KLMA_30105 Misfolding (KLMA_30105_degradation_misfolding_m)
   KLMA 30105 misfolding -> KLMA 30105 subunit  (mitochondrion)

4889. KLMA 30107 GPI G6 OG M1 M9 ERAD2B (KLMA_30107_ERAD2B)
   KLMA_30107_GPI_G6_OG_M1_M9_misf -> KLMA_30107_GPI_G6_OG_M1_M9_misf_G1  (endoplasmic reticulum)

4890. KLMA 30107 GPI G6 OG M1 M9 sec Cue1p Ubc6p Ubc7p Hrd1p Hrd3p Der1p complex (KLMA_30107_ERADM_sec_Cue1p_Ubc6p_Ubc7p_Hrd1p_Hrd3p_Der1p_complex)
   KLMA_30107_GPI_G6_OG_M1_M9_misf_G4 -> KLMA_30107_GPI_G6_OG_M1_M9_misf_G5  (endoplasmic reticulum)

4891. KLMA 30107 GPI G6 OG M1 M9 ERADM2 sec Cue1p Ubc6p Ubc7p Doa10p complex (KLMA_30107_ERADM2_sec_Cue1p_Ubc6p_Ubc7p_Doa10p_complex)
   KLMA_30107_GPI_G6_OG_M1_M9_misf_G4 -> KLMA_30107_GPI_G6_OG_M1_M9_misf_G5  (endoplasmic reticulum)

4892. KLMA_30107_degradation_misfolding_c
   KLMA 30107 misfolding -> KLMA 30107 subunit  (cytoplasm)

4893. r_KLMA_30107_subunit_degradation
   650 ATP + 650 H2O + KLMA 30107 subunit -> 650 H+ + 650 ADP + 650 phosphate + 32 L-glycine + 36 L-serine + 35 L-glutamate + 13 L-glutamine + 24 L-aspartate + 33 L-alanine + 19 L-asparagine + 25 L-arginine + 29 L-threonine + 9 L-cysteine + 5 L-tryptophan + 8 L-methionine + 40 L-leucine + 27 L-valine + 46 L-isoleucine + 38 L-lysine + 24 L-proline + 10 L-histidine + 30 L-phenylalanine + 18 L-tyrosine  (cytoplasm)

4894. KLMA 30107 GPI G6 OG M1 M9 cycle accumulation (KLMA_30107_cycle_accumulation)
   KLMA_30107_GPI_G6_OG_M1_M9_misf -> KLMA_30107_GPI_G6_OG_M1_M9_misf2  (endoplasmic reticulum)

4895. KLMA 30107 GPI G6 OG M1 M8 GLNG Golgi N linked glycosylation I sec Och1p complex (KLMA_30107_GLNG_Golgi_N_linked_glycosylation_I_sec_Och1p_complex)
   2 GDP-alpha-D-mannose[Golgi] + KLMA 30107 GPI G6 OG M1 M8[Golgi] -> 2 GDP[Golgi] + KLMA 30107 GPI G6 OG M1 M8 GNG G1[Golgi]  (Golgi)

4896. KLMA 30107 GPI G6 OG M1 M8 GLNG Golgi N linked glycosylation II sec MPOLI complex (KLMA_30107_GLNG_Golgi_N_linked_glycosylation_II_sec_MPOLI_complex)
   2 GDP-alpha-D-mannose[Golgi] + KLMA 30107 GPI G6 OG M1 M8 GNG G1[Golgi] -> 2 GDP[Golgi] + KLMA 30107 GPI G6 OG M1 M8 GNG G2[Golgi]  (Golgi)

4897. KLMA 30107 GPI G6 OG M1 M8 GLNG Golgi N linked glycosylation III sec MPoLII complex (KLMA_30107_GLNG_Golgi_N_linked_glycosylation_III_sec_MPoLII_complex)
   15.6 GDP-alpha-D-mannose[Golgi] + KLMA 30107 GPI G6 OG M1 M8 GNG G2[Golgi] -> 15.6 GDP[Golgi] + KLMA 30107 GPI G6 OG M1 M8 GNG G3[Golgi]  (Golgi)

4898. KLMA 30107 GPI G6 OG M1 M8 GLNG Golgi N linked glycosylation II sec Mnn1p Mnn2p Mnn5p complex (KLMA_30107_GLNG_Golgi_N_linked_glycosylation_II_sec_Mnn1p_Mnn2p_Mnn5p_complex)
   2 GDP-alpha-D-mannose[Golgi] + KLMA 30107 GPI G6 OG M1 M8 GNG G3[Golgi] -> 2 GDP[Golgi] + KLMA 30107 GPI G6 OG M1 M8 GNG G4[Golgi]  (Golgi)

4899. KLMA 30107 GPI G6 OG M1 M8 GNG G4 GLOG Golgi O linked manosylation I sec Kre2p ktr1p ktr3p complex (KLMA_30107_GLOG_Golgi_O_linked_manosylation_I_sec_Kre2p_ktr1p_ktr3p_complex)
   9 GDP-alpha-D-mannose[Golgi] + KLMA 30107 GPI G6 OG M1 M8 GNG G4[Golgi] -> 9 GDP[Golgi] + KLMA 30107 GPI G6 OG M1 M8 GNG G4 GOG G1[Golgi]  (Golgi)

4900. KLMA 30107 GPI G6 OG M1 M8 GNG G4 GLOG Golgi O linked manosylation II sec Mnn1p complex (KLMA_30107_GLOG_Golgi_O_linked_manosylation_II_sec_Mnn1p_complex)
   6 GDP-alpha-D-mannose[Golgi] + KLMA 30107 GPI G6 OG M1 M8 GNG G4 GOG G1[Golgi] -> 6 GDP[Golgi] + KLMA 30107 GPI G6 OG M1 M8 GNG G4 GOG G2[Golgi]  (Golgi)

4901. KLMA_30107_GPI_G6_OG_M1_M8_GNG_G4_GOG_G2 Mature (KLMA_30107_Mature)
   KLMA 30107 GPI G6 OG M1 M8 GNG G4 GOG G2[Golgi] -> KLMA 30107 GPI G6 OG M1 M8 GNG G4 GOG G2 mature[Golgi]  (Golgi)

4902. KLMA_30107_GPI_G6_OG_M1_M8_GNG_G4_GOG_G2_mature_GLER3_final demand (KLMA_30107_GLER3_Final_demand)
   KLMA_30107_mature -> KLMA_30107_folding  (endoplasmic reticulum)

4903. KLMA 30124 GPI G6 ERAD2B (KLMA_30124_ERAD2B)
   KLMA_30124_GPI_G6_misf -> KLMA_30124_GPI_G6_misf_G1  (endoplasmic reticulum)

4904. KLMA_30124_GPI_G6_ER no real function3 (KLMA_30124_ERAD3B)
   KLMA_30124_GPI_G6_misf_G1 -> KLMA_30124_GPI_G6_misf_G2  (endoplasmic reticulum)

4905. KLMA_30124_GPI_G6_ER no real function4 (KLMA_30124_ERAD4B)
   KLMA_30124_GPI_G6_misf_G2 -> KLMA_30124_GPI_G6_misf_G3  (endoplasmic reticulum)

4906. KLMA_30124_GPI_G6_Survaliancecplx formation of misfoled protein_Yos9p_Hrd3p_Hrd1p_Usa1p_Der1p (KLMA_30124_ERADL_sec_Cue1p_Ubc6p_Ubc7p_Yos9p_Hrd1p_Hrd3p_Der1p_Usa1p_complex)
   KLMA_30124_GPI_G6_misf_G4 -> KLMA_30124_GPI_G6_misf_G5  (endoplasmic reticulum)

4907. KLMA 30124 GPI G6 ERAD sec Dsk2p Rad23p Uba1p complex (KLMA_30124_ERAD7C_sec_Dsk2p_Rad23p_Uba1p_complex)
   KLMA 30124 GPI G6 misf G6 -> KLMA 30124 misfolding  (cytoplasm)

4908. KLMA_30124_degradation_misfolding_c
   KLMA 30124 misfolding -> KLMA 30124 subunit  (cytoplasm)

4909. r_KLMA_30124_subunit_degradation
   235 ATP + 235 H2O + KLMA 30124 subunit -> 235 H+ + 235 ADP + 235 phosphate + 16 L-glycine + 13 L-serine + 6 L-glutamate + 5 L-glutamine + 2 L-aspartate + 12 L-alanine + 8 L-asparagine + 8 L-arginine + 14 L-threonine + L-cysteine + 3 L-tryptophan + 5 L-methionine + 25 L-leucine + 16 L-valine + 10 L-isoleucine + 9 L-lysine + 6 L-proline + 4 L-histidine + 10 L-phenylalanine + 9 L-tyrosine  (cytoplasm)

4910. KLMA 30124 GPI G6 cycle accumulation (KLMA_30124_cycle_accumulation)
   KLMA_30124_GPI_G6_misf -> KLMA_30124_GPI_G6_misf2  (endoplasmic reticulum)

4911. KLMA_30124_GPI_G6 Mature (KLMA_30124_Mature)
   KLMA 30124 GPI G6[Golgi] -> KLMA 30124 GPI G6 mature[Golgi]  (Golgi)

4912. KLMA_30148 folding into m (KLMA_30148_folding_m)
   KLMA 30148 peptide -> KLMA 30148 folding  (mitochondrion)

4913. KLMA_30148 Misfolding (KLMA_30148_misfold_m)
   KLMA 30148 folding -> KLMA 30148 misfolding  (mitochondrion)

4914. KLMA_30148 Misfolding (KLMA_30148_degradation_misfolding_m)
   KLMA 30148 misfolding -> KLMA 30148 subunit  (mitochondrion)

4915. KLMA 30152 M9 ERAD2B (KLMA_30152_ERAD2B)
   KLMA_30152_M9_misf -> KLMA_30152_M9_misf_G1  (endoplasmic reticulum)

4916. KLMA 30152 M9 GPImisfoldII (KLMA_30152_ERAD5B)
   KLMA_30152_M9_misf_G3 -> KLMA_30152_M9_misf_G4  (endoplasmic reticulum)

4917. KLMA_30152_M9_Survaliancecplx formation of misfoled protein_Yos9p_Hrd3p_Hrd1p_Usa1p_Der1p (KLMA_30152_ERADL_sec_Cue1p_Ubc6p_Ubc7p_Yos9p_Hrd1p_Hrd3p_Der1p_Usa1p_complex)
   KLMA_30152_M9_misf_G4 -> KLMA_30152_M9_misf_G5  (endoplasmic reticulum)

4918. KLMA_30152_degradation_misfolding_c
   KLMA 30152 misfolding -> KLMA 30152 subunit  (cytoplasm)

4919. r_KLMA_30152_subunit_degradation
   877 ATP + 877 H2O + KLMA 30152 subunit -> 877 H+ + 877 ADP + 877 phosphate + 43 L-glycine + 59 L-serine + 43 L-glutamate + 28 L-glutamine + 48 L-aspartate + 28 L-alanine + 47 L-asparagine + 27 L-arginine + 25 L-threonine + 9 L-cysteine + 4 L-tryptophan + 18 L-methionine + 64 L-leucine + 36 L-valine + 46 L-isoleucine + 44 L-lysine + 27 L-proline + 13 L-histidine + 37 L-phenylalanine + 30 L-tyrosine  (cytoplasm)

4920. KLMA 30152 M9 cycle accumulation (KLMA_30152_cycle_accumulation)
   KLMA_30152_M9_misf -> KLMA_30152_M9_misf2  (endoplasmic reticulum)

4921. KLMA 30152 M8 GLNG Golgi N linked glycosylation I sec Och1p complex (KLMA_30152_GLNG_Golgi_N_linked_glycosylation_I_sec_Och1p_complex)
   3 GDP-alpha-D-mannose[Golgi] + KLMA 30152 M8[Golgi] -> 3 GDP[Golgi] + KLMA 30152 M8 GNG G1[Golgi]  (Golgi)

4922. KLMA 30152 M8 GLNG Golgi N linked glycosylation II sec MPOLI complex (KLMA_30152_GLNG_Golgi_N_linked_glycosylation_II_sec_MPOLI_complex)
   3 GDP-alpha-D-mannose[Golgi] + KLMA 30152 M8 GNG G1[Golgi] -> 3 GDP[Golgi] + KLMA 30152 M8 GNG G2[Golgi]  (Golgi)

4923. KLMA 30152 M8 GLNG Golgi N linked glycosylation III sec MPoLII complex (KLMA_30152_GLNG_Golgi_N_linked_glycosylation_III_sec_MPoLII_complex)
   23.4 GDP-alpha-D-mannose[Golgi] + KLMA 30152 M8 GNG G2[Golgi] -> 23.4 GDP[Golgi] + KLMA 30152 M8 GNG G3[Golgi]  (Golgi)

4924. KLMA 30152 M8 GLNG Golgi N linked glycosylation II sec Mnn1p Mnn2p Mnn5p complex (KLMA_30152_GLNG_Golgi_N_linked_glycosylation_II_sec_Mnn1p_Mnn2p_Mnn5p_complex)
   3 GDP-alpha-D-mannose[Golgi] + KLMA 30152 M8 GNG G3[Golgi] -> 3 GDP[Golgi] + KLMA 30152 M8 GNG G4[Golgi]  (Golgi)

4925. KLMA_30152_M8_GNG_G4 Mature (KLMA_30152_Mature)
   KLMA 30152 M8 GNG G4[Golgi] -> KLMA 30152 M8 GNG G4 mature[Golgi]  (Golgi)

4926. KLMA_30155_ERAD2B
   KLMA_30155_misf -> KLMA_30155_misf_G1  (endoplasmic reticulum)

4927. KLMA_30155_ER no real function3 (KLMA_30155_ERAD3B)
   KLMA_30155_misf_G1 -> KLMA_30155_misf_G2  (endoplasmic reticulum)

4928. KLMA_30155_ER no real function4 (KLMA_30155_ERAD4B)
   KLMA_30155_misf_G2 -> KLMA_30155_misf_G3  (endoplasmic reticulum)

4929. KLMA 30155 GPImisfoldII (KLMA_30155_ERAD5B)
   KLMA_30155_misf_G3 -> KLMA_30155_misf_G4  (endoplasmic reticulum)

4930. KLMA_30155_Survaliancecplx formation of misfoled protein_Yos9p_Hrd3p_Hrd1p_Usa1p_Der1p (KLMA_30155_ERADL_sec_Cue1p_Ubc6p_Ubc7p_Yos9p_Hrd1p_Hrd3p_Der1p_Usa1p_complex)
   KLMA_30155_misf_G4 -> KLMA_30155_misf_G5  (endoplasmic reticulum)

4931. KLMA 30155 ERAD sec Dsk2p Rad23p Uba1p complex (KLMA_30155_ERAD7C_sec_Dsk2p_Rad23p_Uba1p_complex)
   KLMA 30155 misf G6 -> KLMA 30155 misfolding  (cytoplasm)

4932. KLMA_30155_degradation_misfolding_c
   KLMA 30155 misfolding -> KLMA 30155 subunit  (cytoplasm)

4933. r_KLMA_30155_subunit_degradation
   725 ATP + 725 H2O + KLMA 30155 subunit -> 725 H+ + 725 ADP + 725 phosphate + 33 L-glycine + 54 L-serine + 36 L-glutamate + 23 L-glutamine + 25 L-aspartate + 19 L-alanine + 32 L-asparagine + 24 L-arginine + 32 L-threonine + 8 L-cysteine + 18 L-tryptophan + 11 L-methionine + 51 L-leucine + 26 L-valine + 25 L-isoleucine + 31 L-lysine + 38 L-proline + 22 L-histidine + 31 L-phenylalanine + 20 L-tyrosine  (cytoplasm)

4934. KLMA_30155_cycle_accumulation
   KLMA_30155_misf -> KLMA_30155_misf2  (endoplasmic reticulum)

4935. KLMA_30155 Mature (KLMA_30155_Mature)
   KLMA_30155[Golgi] -> KLMA 30155 mature[Golgi]  (Golgi)

4936. KLMA_30158_ERAD2B
   KLMA_30158_misf -> KLMA_30158_misf_G1  (endoplasmic reticulum)

4937. KLMA_30158_ER no real function3 (KLMA_30158_ERAD3B)
   KLMA_30158_misf_G1 -> KLMA_30158_misf_G2  (endoplasmic reticulum)

4938. KLMA_30158_ER no real function4 (KLMA_30158_ERAD4B)
   KLMA_30158_misf_G2 -> KLMA_30158_misf_G3  (endoplasmic reticulum)

4939. KLMA 30158 GPImisfoldII (KLMA_30158_ERAD5B)
   KLMA_30158_misf_G3 -> KLMA_30158_misf_G4  (endoplasmic reticulum)

4940. KLMA 30158 sec Cue1p Ubc6p Ubc7p Hrd1p Hrd3p Der1p complex (KLMA_30158_ERADM_sec_Cue1p_Ubc6p_Ubc7p_Hrd1p_Hrd3p_Der1p_complex)
   KLMA_30158_misf_G4 -> KLMA_30158_misf_G5  (endoplasmic reticulum)

4941. KLMA_30158_ERADM2_sec_Cue1p_Ubc6p_Ubc7p_Doa10p_complex
   KLMA_30158_misf_G4 -> KLMA_30158_misf_G5  (endoplasmic reticulum)

4942. KLMA 30158 ERAD sec Dsk2p Rad23p Uba1p complex (KLMA_30158_ERAD7C_sec_Dsk2p_Rad23p_Uba1p_complex)
   KLMA 30158 misf G6 -> KLMA 30158 misfolding  (cytoplasm)

4943. KLMA_30158_degradation_misfolding_c
   KLMA 30158 misfolding -> KLMA 30158 subunit  (cytoplasm)

4944. r_KLMA_30158_subunit_degradation
   254 ATP + 254 H2O + KLMA 30158 subunit -> 254 H+ + 254 ADP + 254 phosphate + 10 L-glycine + 8 L-serine + 8 L-glutamate + 5 L-glutamine + 2 L-aspartate + 21 L-alanine + 6 L-asparagine + 7 L-arginine + 10 L-threonine + L-cysteine + 3 L-tryptophan + 6 L-methionine + 22 L-leucine + 21 L-valine + 17 L-isoleucine + 13 L-lysine + 8 L-proline + 2 L-histidine + 11 L-phenylalanine + 16 L-tyrosine  (cytoplasm)

4945. KLMA_30158_cycle_accumulation
   KLMA_30158_misf -> KLMA_30158_misf2  (endoplasmic reticulum)

4946. KLMA_30158 Mature (KLMA_30158_Mature)
   KLMA_30158[Golgi] -> KLMA 30158 mature[Golgi]  (Golgi)

4947. KLMA 30164 GPI G6 M9 ERAD2B (KLMA_30164_ERAD2B)
   KLMA_30164_GPI_G6_M9_misf -> KLMA_30164_GPI_G6_M9_misf_G1  (endoplasmic reticulum)

4948. KLMA 30164 GPI G6 M9 sec Cue1p Ubc6p Ubc7p Hrd1p Hrd3p Der1p complex (KLMA_30164_ERADM_sec_Cue1p_Ubc6p_Ubc7p_Hrd1p_Hrd3p_Der1p_complex)
   KLMA_30164_GPI_G6_M9_misf_G4 -> KLMA_30164_GPI_G6_M9_misf_G5  (endoplasmic reticulum)

4949. KLMA 30164 GPI G6 M9 ERADM2 sec Cue1p Ubc6p Ubc7p Doa10p complex (KLMA_30164_ERADM2_sec_Cue1p_Ubc6p_Ubc7p_Doa10p_complex)
   KLMA_30164_GPI_G6_M9_misf_G4 -> KLMA_30164_GPI_G6_M9_misf_G5  (endoplasmic reticulum)

4950. KLMA_30164_degradation_misfolding_c
   KLMA 30164 misfolding -> KLMA 30164 subunit  (cytoplasm)

4951. r_KLMA_30164_subunit_degradation
   547 ATP + 547 H2O + KLMA 30164 subunit -> 547 H+ + 547 ADP + 547 phosphate + 23 L-glycine + 45 L-serine + 10 L-glutamate + 9 L-glutamine + 13 L-aspartate + 26 L-alanine + 19 L-asparagine + 19 L-arginine + 26 L-threonine + 6 L-cysteine + 7 L-tryptophan + 12 L-methionine + 60 L-leucine + 27 L-valine + 35 L-isoleucine + 16 L-lysine + 11 L-proline + 5 L-histidine + 36 L-phenylalanine + 17 L-tyrosine  (cytoplasm)

4952. KLMA 30164 GPI G6 M9 cycle accumulation (KLMA_30164_cycle_accumulation)
   KLMA_30164_GPI_G6_M9_misf -> KLMA_30164_GPI_G6_M9_misf2  (endoplasmic reticulum)

4953. KLMA 30164 GPI G6 M8 GLNG Golgi N linked glycosylation I sec Och1p complex (KLMA_30164_GLNG_Golgi_N_linked_glycosylation_I_sec_Och1p_complex)
   2 GDP-alpha-D-mannose[Golgi] + KLMA 30164 GPI G6 M8[Golgi] -> 2 GDP[Golgi] + KLMA 30164 GPI G6 M8 GNG G1[Golgi]  (Golgi)

4954. KLMA 30164 GPI G6 M8 GLNG Golgi N linked glycosylation II sec MPOLI complex (KLMA_30164_GLNG_Golgi_N_linked_glycosylation_II_sec_MPOLI_complex)
   2 GDP-alpha-D-mannose[Golgi] + KLMA 30164 GPI G6 M8 GNG G1[Golgi] -> 2 GDP[Golgi] + KLMA 30164 GPI G6 M8 GNG G2[Golgi]  (Golgi)

4955. KLMA 30164 GPI G6 M8 GLNG Golgi N linked glycosylation III sec MPoLII complex (KLMA_30164_GLNG_Golgi_N_linked_glycosylation_III_sec_MPoLII_complex)
   15.6 GDP-alpha-D-mannose[Golgi] + KLMA 30164 GPI G6 M8 GNG G2[Golgi] -> 15.6 GDP[Golgi] + KLMA 30164 GPI G6 M8 GNG G3[Golgi]  (Golgi)

4956. KLMA 30164 GPI G6 M8 GLNG Golgi N linked glycosylation II sec Mnn1p Mnn2p Mnn5p complex (KLMA_30164_GLNG_Golgi_N_linked_glycosylation_II_sec_Mnn1p_Mnn2p_Mnn5p_complex)
   2 GDP-alpha-D-mannose[Golgi] + KLMA 30164 GPI G6 M8 GNG G3[Golgi] -> 2 GDP[Golgi] + KLMA 30164 GPI G6 M8 GNG G4[Golgi]  (Golgi)

4957. KLMA_30164_GPI_G6_M8_GNG_G4 Mature (KLMA_30164_Mature)
   KLMA 30164 GPI G6 M8 GNG G4[Golgi] -> KLMA 30164 GPI G6 M8 GNG G4 mature[Golgi]  (Golgi)

4958. KLMA 30194 M9 ERAD2B (KLMA_30194_ERAD2B)
   KLMA_30194_M9_misf -> KLMA_30194_M9_misf_G1  (endoplasmic reticulum)

4959. KLMA 30194 M9 GPImisfoldII (KLMA_30194_ERAD5B)
   KLMA_30194_M9_misf_G3 -> KLMA_30194_M9_misf_G4  (endoplasmic reticulum)

4960. KLMA_30194_M9_Survaliancecplx formation of misfoled protein_Yos9p_Hrd3p_Hrd1p_Usa1p_Der1p (KLMA_30194_ERADL_sec_Cue1p_Ubc6p_Ubc7p_Yos9p_Hrd1p_Hrd3p_Der1p_Usa1p_complex)
   KLMA_30194_M9_misf_G4 -> KLMA_30194_M9_misf_G5  (endoplasmic reticulum)

4961. KLMA_30194_degradation_misfolding_c
   KLMA 30194 misfolding -> KLMA 30194 subunit  (cytoplasm)

4962. r_KLMA_30194_subunit_degradation
   1196 ATP + 1196 H2O + KLMA 30194 subunit -> 1196 H+ + 1196 ADP + 1196 phosphate + 42 L-glycine + 95 L-serine + 70 L-glutamate + 24 L-glutamine + 71 L-aspartate + 33 L-alanine + 44 L-asparagine + 53 L-arginine + 45 L-threonine + 12 L-cysteine + 9 L-tryptophan + 23 L-methionine + 85 L-leucine + 56 L-valine + 57 L-isoleucine + 64 L-lysine + 38 L-proline + 19 L-histidine + 47 L-phenylalanine + 34 L-tyrosine  (cytoplasm)

4963. KLMA 30194 M9 cycle accumulation (KLMA_30194_cycle_accumulation)
   KLMA_30194_M9_misf -> KLMA_30194_M9_misf2  (endoplasmic reticulum)

4964. KLMA 30194 M8 GLNG Golgi N linked glycosylation I sec Och1p complex (KLMA_30194_GLNG_Golgi_N_linked_glycosylation_I_sec_Och1p_complex)
   6 GDP-alpha-D-mannose[Golgi] + KLMA 30194 M8[Golgi] -> 6 GDP[Golgi] + KLMA 30194 M8 GNG G1[Golgi]  (Golgi)

4965. KLMA 30194 M8 GLNG Golgi N linked glycosylation II sec MPOLI complex (KLMA_30194_GLNG_Golgi_N_linked_glycosylation_II_sec_MPOLI_complex)
   6 GDP-alpha-D-mannose[Golgi] + KLMA 30194 M8 GNG G1[Golgi] -> 6 GDP[Golgi] + KLMA 30194 M8 GNG G2[Golgi]  (Golgi)

4966. KLMA 30194 M8 GLNG Golgi N linked glycosylation III sec MPoLII complex (KLMA_30194_GLNG_Golgi_N_linked_glycosylation_III_sec_MPoLII_complex)
   46.8 GDP-alpha-D-mannose[Golgi] + KLMA 30194 M8 GNG G2[Golgi] -> 46.8 GDP[Golgi] + KLMA 30194 M8 GNG G3[Golgi]  (Golgi)

4967. KLMA 30194 M8 GLNG Golgi N linked glycosylation II sec Mnn1p Mnn2p Mnn5p complex (KLMA_30194_GLNG_Golgi_N_linked_glycosylation_II_sec_Mnn1p_Mnn2p_Mnn5p_complex)
   6 GDP-alpha-D-mannose[Golgi] + KLMA 30194 M8 GNG G3[Golgi] -> 6 GDP[Golgi] + KLMA 30194 M8 GNG G4[Golgi]  (Golgi)

4968. KLMA_30194_M8_GNG_G4 Mature (KLMA_30194_Mature)
   KLMA 30194 M8 GNG G4[Golgi] -> KLMA 30194 M8 GNG G4 mature[Golgi]  (Golgi)

4969. KLMA_30196 folding into m (KLMA_30196_folding_m)
   KLMA 30196 peptide -> KLMA 30196 folding  (mitochondrion)

4970. KLMA_30196 Misfolding (KLMA_30196_misfold_m)
   KLMA 30196 folding -> KLMA 30196 misfolding  (mitochondrion)

4971. KLMA_30196 Misfolding (KLMA_30196_degradation_misfolding_m)
   KLMA 30196 misfolding -> KLMA 30196 subunit  (mitochondrion)

4972. KLMA 30204 M9 ERAD2B (KLMA_30204_ERAD2B)
   KLMA_30204_M9_misf -> KLMA_30204_M9_misf_G1  (endoplasmic reticulum)

4973. KLMA 30204 M9 GPImisfoldII (KLMA_30204_ERAD5B)
   KLMA_30204_M9_misf_G3 -> KLMA_30204_M9_misf_G4  (endoplasmic reticulum)

4974. KLMA 30204 M9 sec Cue1p Ubc6p Ubc7p Hrd1p Hrd3p Der1p complex (KLMA_30204_ERADM_sec_Cue1p_Ubc6p_Ubc7p_Hrd1p_Hrd3p_Der1p_complex)
   KLMA_30204_M9_misf_G4 -> KLMA_30204_M9_misf_G5  (endoplasmic reticulum)

4975. KLMA 30204 M9 ERADM2 sec Cue1p Ubc6p Ubc7p Doa10p complex (KLMA_30204_ERADM2_sec_Cue1p_Ubc6p_Ubc7p_Doa10p_complex)
   KLMA_30204_M9_misf_G4 -> KLMA_30204_M9_misf_G5  (endoplasmic reticulum)

4976. KLMA_30204_degradation_misfolding_c
   KLMA 30204 misfolding -> KLMA 30204 subunit  (cytoplasm)

4977. r_KLMA_30204_subunit_degradation
   622 ATP + 622 H2O + KLMA 30204 subunit -> 622 H+ + 622 ADP + 622 phosphate + 39 L-glycine + 23 L-serine + 27 L-glutamate + 9 L-glutamine + 27 L-aspartate + 31 L-alanine + 25 L-asparagine + 23 L-arginine + 19 L-threonine + 7 L-cysteine + 2 L-tryptophan + 11 L-methionine + 47 L-leucine + 46 L-valine + 35 L-isoleucine + 31 L-lysine + 27 L-proline + 9 L-histidine + 26 L-phenylalanine + 16 L-tyrosine  (cytoplasm)

4978. KLMA 30204 M9 cycle accumulation (KLMA_30204_cycle_accumulation)
   KLMA_30204_M9_misf -> KLMA_30204_M9_misf2  (endoplasmic reticulum)

4979. KLMA 30204 M8 GLNG Golgi N linked glycosylation I sec Och1p complex (KLMA_30204_GLNG_Golgi_N_linked_glycosylation_I_sec_Och1p_complex)
   GDP-alpha-D-mannose[Golgi] + KLMA 30204 M8[Golgi] -> GDP[Golgi] + KLMA 30204 M8 GNG G1[Golgi]  (Golgi)

4980. KLMA 30204 M8 GLNG Golgi N linked glycosylation II sec MPOLI complex (KLMA_30204_GLNG_Golgi_N_linked_glycosylation_II_sec_MPOLI_complex)
   GDP-alpha-D-mannose[Golgi] + KLMA 30204 M8 GNG G1[Golgi] -> GDP[Golgi] + KLMA 30204 M8 GNG G2[Golgi]  (Golgi)

4981. KLMA 30204 M8 GLNG Golgi N linked glycosylation III sec MPoLII complex (KLMA_30204_GLNG_Golgi_N_linked_glycosylation_III_sec_MPoLII_complex)
   7.8 GDP-alpha-D-mannose[Golgi] + KLMA 30204 M8 GNG G2[Golgi] -> 7.8 GDP[Golgi] + KLMA 30204 M8 GNG G3[Golgi]  (Golgi)

4982. KLMA 30204 M8 GLNG Golgi N linked glycosylation II sec Mnn1p Mnn2p Mnn5p complex (KLMA_30204_GLNG_Golgi_N_linked_glycosylation_II_sec_Mnn1p_Mnn2p_Mnn5p_complex)
   GDP-alpha-D-mannose[Golgi] + KLMA 30204 M8 GNG G3[Golgi] -> GDP[Golgi] + KLMA 30204 M8 GNG G4[Golgi]  (Golgi)

4983. KLMA_30204_M8_GNG_G4 Mature (KLMA_30204_Mature)
   KLMA 30204 M8 GNG G4[Golgi] -> KLMA 30204 M8 GNG G4 mature[Golgi]  (Golgi)

4984. KLMA_30208_ERAD2B
   KLMA_30208_misf -> KLMA_30208_misf_G1  (endoplasmic reticulum)

4985. KLMA_30208_ER no real function3 (KLMA_30208_ERAD3B)
   KLMA_30208_misf_G1 -> KLMA_30208_misf_G2  (endoplasmic reticulum)

4986. KLMA_30208_ER no real function4 (KLMA_30208_ERAD4B)
   KLMA_30208_misf_G2 -> KLMA_30208_misf_G3  (endoplasmic reticulum)

4987. KLMA 30208 GPImisfoldII (KLMA_30208_ERAD5B)
   KLMA_30208_misf_G3 -> KLMA_30208_misf_G4  (endoplasmic reticulum)

4988. KLMA_30208_Survaliancecplx formation of misfoled protein_Yos9p_Hrd3p_Hrd1p_Usa1p_Der1p (KLMA_30208_ERADL_sec_Cue1p_Ubc6p_Ubc7p_Yos9p_Hrd1p_Hrd3p_Der1p_Usa1p_complex)
   KLMA_30208_misf_G4 -> KLMA_30208_misf_G5  (endoplasmic reticulum)

4989. KLMA 30208 ERAD sec Dsk2p Rad23p Uba1p complex (KLMA_30208_ERAD7C_sec_Dsk2p_Rad23p_Uba1p_complex)
   KLMA 30208 misf G6 -> KLMA 30208 misfolding  (cytoplasm)

4990. KLMA_30208_degradation_misfolding_c
   KLMA 30208 misfolding -> KLMA 30208 subunit  (cytoplasm)